Chlorocyclohexane and chlorobenzene degradation in Sulfolobus islandicus LAL14/1
Subsystem of Path2Models BMID000000142556, a genome-scale metabolic model of Sulfolobus islandicus LAL14/1. It holds 6 reactions and 1 gene.
The model assigns no subsystems; reactions are grouped by the KEGG pathway of their KEGG reaction, so a group may be only a fragment of its pathway. Arrows are two-way because the pipeline did not curate directions.

1. 4-carboxymethylenebut-2-en-4-olide lactonohydrolase, EC 3.1.1.45
   H2O + trans-dienelactone ⇌ H(+) + maleylacetate  (intracellular)
   Genes: SIL_RS02525
   KEGG R06838

2. 4-Carboxymethylenebut-2-en-4-olide lactonohydrolase, EC 3.1.1.45
   H2O + 4-carboxylatomethylenebut-2-en-4-olide ⇌ H(+) + maleylacetate  (intracellular)
   Genes: SIL_RS02525
   KEGG R03893

3. 4-carboxymethylenebut-2-en-4-olide lactonohydrolase, EC 3.1.1.45
   H2O + 2,5-dichloro-trans-dienelactone ⇌ H(+) + 2,5-dichloro-4-oxohex-2-enedioate(2-)  (intracellular)
   Genes: SIL_RS02525
   KEGG R06835

4. R05511, EC 3.1.1.45
   H2O + cis-2-chloro-4-carboxylatomethylenebut-2-en-1,4-olide ⇌ H(+) + 2-chloromaleylacetate  (intracellular)
   Genes: SIL_RS02525
   KEGG R05511

5. Protoanemonin lactonohydrolase, EC 3.1.1.45
   H2O + protoanemonin ⇌ H(+) + cis-Acetylacrylate  (intracellular)
   Genes: SIL_RS02525
   KEGG R05510

6. 2,3,5-trichlorodienelactone lactonohydrolase, EC 3.1.1.45
   H2O + 2,3,5-Trichlorodienelactone ⇌ H(+) + 2,3,5-trichloromaleylacetic acid  (intracellular)
   Genes: SIL_RS02525
   KEGG R09136